AGORA 1.03 Lactobacillus gasseri ATCC 33323: Arginine and proline metabolism
Organism: Lactobacillus gasseri ATCC 33323
4 reactions and 2 genes.

- 5-Deoxyadenosine + H2O → 5-deoxyribose + Adenine in the cytosol. 5-deoxyadenosine nuclosidase, no gene assigned.
- S-Adenosyl-L-methionine + H+ ⇌ S-Adenosylmethioninamine + CO2 in the cytosol. Adenosylmethionine decarboxylase, no gene assigned.
- 2-Oxoglutarate + erythro-4-hydroxy-L-glutamate(1-) → 4-hydroxy-2-oxoglutarate(2-) + L-glutamate(1-) in the cytosol. L-Erythro-4-Hydroxyglutamate:2-Oxoglutarate Aminotransferase (EC 2.6.1.23), encoded by 324831.17.peg.1257.
- 5-Methylthioadenosine + H2O → 5-Methylthio-D-ribose + Adenine in the cytosol. methylthioadenosine nucleosidase (EC 3.2.2.16, 3.2.2.9), encoded by 324831.17.peg.1188 and 324831.17.peg.1188.